One subsystem of NL_bin_38_pep (JianfengLiu1/Biohydrogen_GEMs_iMeta), a genome-scale metabolic model of an organism or community that the file does not name: 4 reactions and 2 genes.
The model file names no subsystems; reactions are grouped by the subsystem or pathway that their identifiers have in BiGG, VMH, KEGG or MetaCyc, so a group may be only a fragment of its pathway.

1. 1,3-propanediol dehydrogenase, EC 1.1.1.202
   3-Hydroxypropanal + H+ + NADH <=> 1,3-Propanediol + NAD+  (cytosol)
   Rhea 23188, 23189; KEGG R03119; MetaNetX MNXR94691

2. Inositol 2-dehydrogenase, EC 1.1.1.18
   Myo-Inositol + NAD+ => 2-Inosose + H+ + NADH  (cytosol)
   Genes: NL_bin_38_GM000766
   Rhea 16949, 16950; KEGG R01183; MetaNetX MNXR100842

3. Pyruvate,phosphate dikinase., EC 2.7.9.1
   ATP + Phosphate + Pyruvate => AMP + H+ + Phosphoenolpyruvate + Diphosphate  (cytosol)
   Genes: NL_bin_38_GM000602
   Rhea 10756, 10757; KEGG R00206; MetaNetX MNXR103107

4. 2-ketoglutarate ferredoxin oxidoreductase
   2-Oxoglutarate + CoA + Ferredoxin (oxidized form 4:2) <=> CO2 + Ferredoxin (reduced form 4:2) + H+ + Succinyl-CoA  (cytosol)

Genes: NL_bin_38_GM000766, NL_bin_38_GM000602

Subsystem: Central Metabolism